C3R17 (sirno/niche_expansion_data): Pyruvate metabolism
Organism: an organism or community that the file does not name
12 reactions and 12 genes.
The model file names no subsystems; reactions are grouped by the subsystem or pathway that their identifiers have in BiGG, VMH, KEGG or MetaCyc, so a group may be only a fragment of its pathway.

1. Acetate kinase (ACKr), EC 2.7.2.15
   Acetate + ATP <-> Acetyl phosphate + ADP  (cytosol)
   Genes: SEED_fig_6666666_289152_peg_416

2. Phosphotransacetylase (PTAr), EC 2.3.1.8
   Acetyl-CoA + Phosphate <-> Acetyl phosphate + Coenzyme A  (cytosol)
   Genes: SEED_fig_6666666_289152_peg_415

3. Acetyl-CoA synthetase (ACS), EC 6.2.1.1
   Acetate + ATP + Coenzyme A -> Acetyl-CoA + AMP + Diphosphate  (cytosol)
   Genes: SEED_fig_6666666_289152_peg_3364 or SEED_fig_6666666_289152_peg_3463

4. Acetaldehyde dehydrogenase (acetylating) (ACALD), EC 1.2.1.10
   Acetaldehyde + Coenzyme A + Nicotinamide adenine dinucleotide <-> Acetyl-CoA + H+ + Nicotinamide adenine dinucleotide - reduced  (cytosol)
   Genes: SEED_fig_6666666_289152_peg_2561 and SEED_fig_6666666_289152_peg_2976

5. Aldose reductase (acetol) (ALR3)
   Acetol + H+ + Nicotinamide adenine dinucleotide phosphate - reduced -> (S)-Propane-1,2-diol + Nicotinamide adenine dinucleotide phosphate  (cytosol)

6. D-Lactaldehyde NAD+ oxidoreductase (glutathione-formylating) (LALDO)
   Reduced glutathione + D-Lactaldehyde + Nicotinamide adenine dinucleotide <-> H+ + (R)-S-Lactoylglutathione + Nicotinamide adenine dinucleotide - reduced  (cytosol)
   Genes: SEED_fig_6666666_289152_peg_2265

7. D-lactate dehydrogenase (LDH_D), EC 1.1.1.28
   D-Lactate + Nicotinamide adenine dinucleotide <-> H+ + Nicotinamide adenine dinucleotide - reduced + Pyruvate  (cytosol)
   Genes: SEED_fig_6666666_289152_peg_1847

8. Pyruvate flavodoxin oxidoreductase (PFOR), EC 1.2.7.-, 1.2.7.1
   Coenzyme A + H+ + Pyruvate + Flavodoxin (oxidized) - obsolete -> Acetyl-CoA + CO2 + Flavodoxin (reduced) - obsolete  (cytosol)
   Genes: SEED_fig_6666666_289152_peg_3832

9. Pyruvate Oxidase (2) (POX2)
   H+ + H2O + 1.5 O2 + Phosphate + Pyruvate -> Acetyl phosphate + CO2 + 2 Hydrogen peroxide  (cytosol)
   Genes: SEED_fig_6666666_289152_peg_3457

10. Sodium transport out via ABC system (NAabcO), EC 3.6.3.15, 3.6.3.7
   ATP [cytosol] + H2O [cytosol] + Sodium [cytosol] -> ADP [cytosol] + H+ [cytosol] + Phosphate [cytosol] + Sodium [extracellular space]
   Genes: SEED_fig_6666666_289152_peg_649

11. Alcohol dehydrogenase  reverse rxn  acetaldehyde   ethanol (ALCD2ir), EC 1.1.1.71
   Acetaldehyde + H+ + Nicotinamide adenine dinucleotide - reduced -> Ethanol + Nicotinamide adenine dinucleotide  (cytosol)
   Genes: SEED_fig_6666666_289152_peg_2043 or SEED_fig_6666666_289152_peg_2976

12. Alcohol dehydrogenase (ethanol) (ALCD2x), EC 1.1.1.71
   Ethanol + Nicotinamide adenine dinucleotide <-> Acetaldehyde + H+ + Nicotinamide adenine dinucleotide - reduced  (cytosol)
   Genes: SEED_fig_6666666_289152_peg_2043 or SEED_fig_6666666_289152_peg_2265 or SEED_fig_6666666_289152_peg_2976

Genes: SEED_fig_6666666_289152_peg_2561, SEED_fig_6666666_289152_peg_2976, SEED_fig_6666666_289152_peg_416, SEED_fig_6666666_289152_peg_3364, SEED_fig_6666666_289152_peg_3463, SEED_fig_6666666_289152_peg_2043, SEED_fig_6666666_289152_peg_2265, SEED_fig_6666666_289152_peg_1847, SEED_fig_6666666_289152_peg_649, SEED_fig_6666666_289152_peg_3832, SEED_fig_6666666_289152_peg_3457, SEED_fig_6666666_289152_peg_415